Pathway: Folate biosynthesis - Methanococcus maripaludis C7
KEGG pathway mmz00790
Organism: Methanococcus maripaludis C7 (Prokaryotes > Archaea > Methanobacteriota > Methanococcus)
Derived from the reference map by orthology, which does not show that the pathway is active here.
Class: Metabolism > Metabolism of cofactors and vitamins

Molybdenum cofactor biosynthesis, GTP => molybdenum cofactor (module M00880, complete in this genome):
1) GTP => (8S)-3',8-Cyclo-7,8-dihydroguanosine 5'-triphosphate. GTP + S-Adenosyl-L-methionine + Reduced acceptor <=> (8S)-3',8-Cyclo-7,8-dihydroguanosine 5'-triphosphate + 5'-Deoxyadenosine + L-Methionine + Acceptor (R09394, EC 4.1.99.22). Catalysed by GTP 3',8-cyclase: MmarC7_1590.
2) (8S)-3',8-Cyclo-7,8-dihydroguanosine 5'-triphosphate => Precursor Z. (8S)-3',8-Cyclo-7,8-dihydroguanosine 5'-triphosphate + H2O <=> Precursor Z + Diphosphate (R11372, EC 4.6.1.17). Catalysed by cyclic pyranopterin monophosphate synthase: MmarC7_0319.
3) Precursor Z => Molybdopterin. Precursor Z + 2 Thiocarboxy-[sulfur-carrier protein] <=> Molybdopterin + 2 Sulfur-carrier protein (R09395, EC 2.8.1.12). Catalysed by molybdopterin synthase catalytic subunit: MmarC7_0481.
4) Molybdopterin => Adenylated molybdopterin. ATP + Molybdopterin <=> Diphosphate + Adenylated molybdopterin (R09726, EC 2.7.7.75). Catalysed by molybdopterin adenylyltransferase: MmarC7_0729.
5) Adenylated molybdopterin => Molybdoenzyme molybdenum cofactor. Adenylated molybdopterin + Molybdate <=> Molybdoenzyme molybdenum cofactor + AMP + H2O (R09735, EC 2.10.1.1). Catalysed by molybdopterin molybdotransferase: MmarC7_0866, MmarC7_1533, MmarC7_1564.

Further reactions:
* 7,8-Dihydroneopterin => 6-(Hydroxymethyl)-7,8-dihydropterin. 7,8-Dihydroneopterin <=> Glycolaldehyde + 6-(Hydroxymethyl)-7,8-dihydropterin (R03504, EC 4.1.2.25). Catalysed by dihydroneopterin aldolase: MmarC7_1245.
* 6-(Hydroxymethyl)-7,8-dihydropterin => 6-Hydroxymethyl-7,8-dihydropterin diphosphate. ATP + 6-(Hydroxymethyl)-7,8-dihydropterin <=> AMP + 6-Hydroxymethyl-7,8-dihydropterin diphosphate (R03503, EC 2.7.6.3). Catalysed by 2-amino-4-hydroxy-6-hydroxymethyldihydropteridine diphosphokinase: MmarC7_1600.
* 7,8-Dihydroneopterin 3'-triphosphate => 6-Carboxy-5,6,7,8-tetrahydropterin. 7,8-Dihydroneopterin 3'-triphosphate + H2O <=> 6-Carboxy-5,6,7,8-tetrahydropterin + Acetaldehyde + Triphosphate (R09959, EC 4.1.2.50). Catalysed by 6-pyruvoyltetrahydropterin/6-carboxytetrahydropterin synthase: MmarC7_0496.
* 6-Carboxy-5,6,7,8-tetrahydropterin => 7-Carboxy-7-carbaguanine. 6-Carboxy-5,6,7,8-tetrahydropterin <=> 7-Carboxy-7-carbaguanine + Ammonia (R10002, EC 4.3.99.3). Catalysed by 7-carboxy-7-deazaguanine synthase: MmarC7_1076.
* 7-Carboxy-7-carbaguanine => 7-Cyano-7-carbaguanine. 2 ATP + Ammonia + 7-Carboxy-7-carbaguanine <=> 2 AMP + 2 Diphosphate + 7-Cyano-7-carbaguanine (R09978, EC 6.3.4.20). Catalysed by 7-cyano-7-deazaguanine synthase: MmarC7_1226.
* 7,8-Dihydroneopterin 3'-triphosphate => 6-Pyruvoyltetrahydropterin. 7,8-Dihydroneopterin 3'-triphosphate <=> 6-Pyruvoyltetrahydropterin + Triphosphate (R04286, EC 4.2.3.12). Catalysed by 6-pyruvoyltetrahydropterin/6-carboxytetrahydropterin synthase: MmarC7_0496.
* GTP => 7,8-Dihydroneopterin 2',3'-cyclic phosphate. GTP + H2O <=> 7,8-Dihydroneopterin 2',3'-cyclic phosphate + Formate + Diphosphate (R10348, EC 3.5.4.39). Catalysed by GTP cyclohydrolase IV: MmarC7_1031.
* 7,8-Dihydroneopterin 2',3'-cyclic phosphate => Dihydroneopterin phosphate. 7,8-Dihydroneopterin 2',3'-cyclic phosphate + H2O <=> Dihydroneopterin phosphate (R10344, EC 3.1.4.56). Catalysed by 7,8-dihydroneopterin 2',3'-cyclic phosphate phosphodiesterase: MmarC7_1232.
* 7,8-Dihydroneopterin 2',3'-cyclic phosphate => 7,8-Dihydroneopterin 2'-phosphate. 7,8-Dihydroneopterin 2',3'-cyclic phosphate + H2O <=> 7,8-Dihydroneopterin 2'-phosphate (R10345, EC 3.1.4.56). Catalysed by 7,8-dihydroneopterin 2',3'-cyclic phosphate phosphodiesterase: MmarC7_1232.
* 4-(beta-D-Ribofuranosyl)aniline 5'-phosphate + 6-Hydroxymethyl-7,8-dihydropterin diphosphate => N-[(7,8-Dihydropterin-6-yl)methyl]-4-(beta-D-ribofuranosyl)aniline 5'-phosphate. 6-Hydroxymethyl-7,8-dihydropterin diphosphate + 4-(beta-D-Ribofuranosyl)aniline 5'-phosphate <=> N-[(7,8-Dihydropterin-6-yl)methyl]-4-(beta-D-ribofuranosyl)aniline 5'-phosphate + Diphosphate (R10339, EC 2.5.1.105). Catalysed by 7,8-dihydropterin-6-yl-methyl-4-(beta-D-ribofuranosyl)aminobenzene 5'-phosphate synthase: MmarC7_1602.
* Molybdoenzyme molybdenum cofactor => Guanylyl molybdenum cofactor. Molybdoenzyme molybdenum cofactor + GTP <=> Guanylyl molybdenum cofactor + Diphosphate (R11581, EC 2.7.7.77). Catalysed by molybdenum cofactor guanylyltransferase: MmarC7_1592.
* 5,6,7,8-Tetrahydromethanopterin => Tetrahydrosarcinapterin. ATP + 5,6,7,8-Tetrahydromethanopterin + L-Glutamate <=> ADP + Orthophosphate + Tetrahydrosarcinapterin (R09594, EC 6.3.2.33). Catalysed by tetrahydromethanopterin:alpha-L-glutamate ligase: MmarC7_1729.
* 5-Phospho-alpha-D-ribose 1-diphosphate + 4-Hydroxybenzoate => 4-(beta-D-Ribofuranosyl)phenol 5'-phosphate. 5-Phospho-alpha-D-ribose 1-diphosphate + 4-Hydroxybenzoate <=> 4-(beta-D-Ribofuranosyl)phenol 5'-phosphate + CO2 + Diphosphate (R11102, EC 2.4.2.54). Catalysed by beta-ribofuranosylaminobenzene 5'-phosphate synthase: MmarC7_1282.

Modules complete in this genome:
* Molybdenum cofactor biosynthesis, GTP => molybdenum cofactor (M00880)
